dTMP de novo biosynthesis (mitochondrial) in an organism or community that the file does not name
Subsystem of filtered-Reactions.tbl (DriesClose/Validation-PaRMMoSaHN), a genome-scale metabolic model of an organism or community that the file does not name. It holds 8 reactions and 2 genes.

1. 5,6,7,8-Tetrahydrofolate:NAD+ oxidoreductase, EC 1.5.1.3, 1.5.1.4
   NAD + Tetrahydrofolate ⇌ H+ + NADH + Dihydrofolate  (cytosol)
   Genes: KMAKEL_18645

2. 5,6,7,8-Tetrahydrofolate:NADP+ oxidoreductase, EC 1.5.1.3, 1.5.1.4
   NADP + Tetrahydrofolate ⇌ H+ + NADPH + Dihydrofolate  (cytosol)
   Genes: KMAKEL_18645

3. Dihydrofolate:NAD+ oxidoreductase, EC 1.5.1.3, 1.5.1.4
   NAD + Dihydrofolate ⇌ H+ + NADH + Folate  (cytosol)
   Genes: KMAKEL_18645

4. Dihydrofolate:NADP+ oxidoreductase, EC 1.5.1.3, 1.5.1.4
   H+ + NADPH + Folate → NADP + Dihydrofolate  (cytosol)
   Genes: KMAKEL_18645

5. 5,6,7,8-tetrahydrofolate:NADP+ oxidoreductase, EC 1.5.1.3, 1.5.1.4
   2 H+ + 2 NADPH + Folate → 2 NADP + Tetrahydrofolate  (cytosol)
   Genes: KMAKEL_18645

6. 5,10-Methylenetetrahydrofolate:glycine hydroxymethyltransferase, EC 2.1.2.1
   H2O + Glycine + 5-10-Methylenetetrahydrofolate ⇌ L-Serine + Tetrahydrofolate  (cytosol)
   Genes: KMAKEL_02910

7. 5,10-methylenetetrahydromethanopterin:glycine hydroxymethyltransferase, EC 2.1.2.1
   L-Serine + H4MPT → H2O + Glycine + 5,10-Methylenetetrahydromethanopterin  (cytosol)
   Genes: KMAKEL_02910 Closed in the default model.

8. 5,6,7,8-Tetrahydrofolate:NAD+ oxidoreductase, EC 1.5.1.3, 1.5.1.4
   2 H+ + 2 NADH + Folate → 2 NAD + Tetrahydrofolate  (cytosol)
   Genes: KMAKEL_18645